Phenylalanine metabolism in an organism or community that the file does not name
Subsystem of Model Exported from COBRA Toolbox (HaijiaoShi/BIM), a genome-scale metabolic model of an organism or community that the file does not name. It holds 10 reactions and 2 genes.
The model file names no subsystems; reactions are grouped by the subsystem or pathway that their identifiers have in BiGG, VMH, KEGG or MetaCyc, so a group may be only a fragment of its pathway.

reaction | equation | compartment | EC | gene rule | PMID
2-phenylacetamide amidohydrolase | Water + pad -> Phenylacetic acid; + Ammonium | cytosol | - | - | -
Phenylacetate:CoA ligase | Phenylacetic acid; + ATP + CoA -> Phenylacetyl-CoA; + AMP + Pyrophosphate | cytosol | - | - | -
Phenylacetate:CoA ligase (reversible) | Phenylacetyl-CoA; + AMP + Pyrophosphate -> Phenylacetic acid; + ATP + CoA | cytosol | - | - | -
2-phenylacetamide amidohydrolase (reversible) | Phenylacetic acid; + Ammonium -> Water + pad | cytosol | - | - | -
4-hydroxy-2-oxopentanoate pyruvate-lyase (acetaldehyde-forming) | Acetaldehyde + Pyruvate -> 4-Hydroxy-2-oxopentanoate | cytosol | - | - | -
4-hydroxy-2-oxopentanoate pyruvate-lyase (acetaldehyde-forming) (reversible) | 4-Hydroxy-2-oxopentanoate -> Acetaldehyde + Pyruvate | cytosol | - | - | -
succinyl-CoA:acetyl-CoA C-acyltransferase; | Acetyl-CoA + Succinyl-CoA -> CoA + oxadpcoa | cytosol | - | - | -
succinyl-CoA:acetyl-CoA C-acyltransferase; (reversible) | CoA + oxadpcoa -> Acetyl-CoA + Succinyl-CoA | cytosol | - | - | -
L-arogenate:2-oxoglutarate aminotransferase (No1) | L-Aspartate + Prephenate + 0.11202 prot_AOT13_RS01060 -> L-Arogenate + Oxaloacetate | cytosol | - | RTMO03134 or RTMO00859 | - Closed in the default model.
L-arogenate:2-oxoglutarate aminotransferase (reversible) (No1) | L-Arogenate + Oxaloacetate + 0.1358 prot_AOT13_RS01060 -> L-Aspartate + Prephenate | cytosol | - | RTMO03134 or RTMO00859 | -